One subsystem of Path2Models BMID000000140954, a genome-scale metabolic model of Anaplasma marginale (strain Florida): 5 reactions and 4 genes.
The model assigns no subsystems; reactions are grouped by the KEGG pathway of their KEGG reaction, so a group may be only a fragment of its pathway. Arrows are two-way because the pipeline did not curate directions.

1. L-Glutamate:ammonia ligase (ADP-forming), EC 6.3.1.2
   H(+) + L-glutamine zwitterion + ADP + phosphate <=> NH4(+) + ATP + L-glutamate  (intracellular)
   Genes: AMF_RS05875 or glnA

2. L-glutamate:NAD+ oxidoreductase (deaminating), EC 1.4.1.2, 1.4.1.3, 1.4.1.4
   H2O + NAD(+) + L-glutamate <=> H(+) + NADH(2-) + NH4(+) + 2-oxoglutarate  (intracellular)
   Genes: AMF_RS06825 or AMF_RS06970

3. L-glutamate:NAD+ oxidoreductase (transaminating), EC 1.4.1.14
   H(+) + NADH(2-) + 2-oxoglutarate + L-glutamine zwitterion <=> NAD(+) + 2 L-glutamate  (intracellular)
   Genes: AMF_RS06825 or AMF_RS06970

4. L-Glutamate:NADP+ oxidoreductase (transaminating), EC 1.4.1.13
   H(+) + 2-oxoglutarate + L-glutamine zwitterion + NADPH <=> NADP(+) + 2 L-glutamate  (intracellular)
   Genes: AMF_RS06825 or AMF_RS06970

5. L-Glutamate:NADP+ oxidoreductase (deaminating), EC 1.4.1.13, 1.4.1.2, 1.4.1.3, 1.4.1.4
   H2O + NADP(+) + L-glutamate <=> H(+) + NH4(+) + 2-oxoglutarate + NADPH  (intracellular)
   Genes: AMF_RS06825 or AMF_RS06970

Subsystem: Nitrogen metabolism